Amino Acid Metabolism in an organism or community that the file does not name
Subsystem of R. opacus model A (LBLQMM/RhodococcusGSM), a genome-scale metabolic model of an organism or community that the file does not name. It holds 4 reactions and 7 genes.
The model file names no subsystems; reactions are grouped by the subsystem or pathway that their identifiers have in BiGG, VMH, KEGG or MetaCyc, so a group may be only a fragment of its pathway.

- L-Alanine + H2O + NAD+ -> H+ + NADH + Ammonium + Pyruvate in the cytosol. L-alanine dehydrogenase (EC 1.4.1.1), encoded by WP_005249214.1 or WP_005252938.1.
- Glyceraldehyde 3-phosphate + L-Glutamine + Alpha-D-Ribose 5-phosphate -> L-Glutamate + H+ + 3 H2O + Phosphate + Pyridoxal 5'-phosphate in the cytosol. Pyridoxal-5-phosphate synthase, encoded by WP_005249195.1 or (WP_005240983.1 and WP_005249195.1).
- N2-Acetyl-L-ornithine + L-Glutamate <-> N-Acetyl-L-glutamate + Ornithine in the cytosol. Ornithine transacetylase (EC 2.3.1.35), encoded by WP_005239923.1 or WP_005247369.1.
- L-Glutamate 5-semialdehyde + H2O + NAD+ -> L-Glutamate + 2 H+ + NADH in the cytosol. PUTA3 (EC 1.2.1.88, 1.5.1.12), encoded by WP_143767524.1.

Genes: WP_005249214.1, WP_005252938.1, WP_005239923.1, WP_005247369.1, WP_005249195.1, WP_005240983.1, WP_143767524.1